Cecum.out.p_ctg.gfa.seq.fa.len.circular.fa.045 (ParkinsonLab/ChickenGIT_modeling): phosphate acquisition
Organism: an organism or community that the file does not name
5 reactions and 1 gene.

1. NADP+ 2'-phosphohydrolase (rxn00088_c0), EC 3.1.3.2
   H2O + NADP -> Phosphate + NAD  (cytosol)
   Genes: Cecum_out_p_ctg_gfa_seq_fa_len_circular__1167355_1166048

2. Riboflavin-5-phosphate phosphohydrolase (acid optimum) (rxn00391_c0), EC 3.1.3.2
   H2O + FMN -> Phosphate + Riboflavin  (cytosol)
   Genes: Cecum_out_p_ctg_gfa_seq_fa_len_circular__1167355_1166048

3. Glycerone phosphate phosphohydrolase (alkaline optimum) (rxn00743_c0), EC 3.1.3.2
   H2O + Glycerone-phosphate -> Phosphate + Glycerone  (cytosol)
   Genes: Cecum_out_p_ctg_gfa_seq_fa_len_circular__1167355_1166048

4. thiamin monophosphate phosphohydrolase (rxn01539_c0), EC 3.1.3.2
   H2O + Thiamine phosphate -> Phosphate + Thiamin  (cytosol)
   Genes: Cecum_out_p_ctg_gfa_seq_fa_len_circular__1167355_1166048

5. 4-Nitrophenyl phosphate phosphohydrolase (rxn02166_c0), EC 3.1.3.2
   H2O + 4-Nitrophenyl phosphate -> Phosphate + PNP  (cytosol)
   Genes: Cecum_out_p_ctg_gfa_seq_fa_len_circular__1167355_1166048